Model Exported from COBRA Toolbox (VorholtLab/PhyllosphereDynamics): Reactions with no subsystem (part 2 of 4)
Organism: an organism or community that the file does not name
615 reactions and 221 genes.

164. Acetyl CoA C acyltransferase  decanoyl CoA (ACACT5r_1), EC 2.3.1.16
   Acetyl-CoA + Decanoyl CoA <-> 3-Oxododecanoyl-CoA + CoA  (cytosol)
   MetaNetX MNXR152738

165. 3-ketoacyl-CoA thiolase (ACACT10)
   3-Oxododecanoyl-CoA + CoA -> Acetyl-CoA + Decanoyl-CoA (n-C10:0CoA)  (cytosol)
   Genes: WP_056430294.1 or WP_056433842.1
   Rhea 31183, 31184; KEGG R04742; MetaNetX MNXR190103

166. Acyl-CoA dehydrogenase (decanoyl-CoA) (ACOAD4f), EC 1.3.99.3
   Decanoyl-CoA (n-C10:0CoA) + FAD <-> Trans-Dec-2-enoyl-CoA + FADH2  (cytosol)
   KEGG R04754; MetaNetX MNXR192174

167. Acyl CoA dehydrogenase  decanoyl CoA (ACOAD4_1), EC 1.1.1, 1.3.99.3
   Decanoyl CoA + NAD+ <-> Trans-Dec-2-enoyl-CoA + H+ + NADH  (cytosol)
   MetaNetX MNXR152816

168. 3 hydroxyacyl Coa dehydratase   3R  3 hydroxydecanoyl CoA (RECOAH4)
   (R)-Hydroxydecanoyl-CoA <-> Trans-Dec-2-enoyl-CoA + H_2O  (cytosol)
   MetaNetX MNXR162536

169. 3 hydroxyacyl CoA dehydratase  3 hydroxynonanoyl CoA (ECOAH15)
   H_2O + Nona 2 enoyl CoA <-> 3 Hydroxynonanoyl CoA  (cytosol)
   Genes: WP_056436829.1
   MetaNetX MNXR156089

170. 3 hydroxyacyl CoA dehydrogenase  3 oxononaryl CoA (HACD11i)
   3 Hydroxynonanoyl CoA + NAD+ -> 3 Oxononanoyl CoA + H+ + NADH  (cytosol)
   Genes: WP_055972613.1 or WP_055974088.1
   MetaNetX MNXR158004

171. Acetyl CoA C acyltransferase  3 oxononaryl CoA (KAT11)
   3 Oxononanoyl CoA + CoA -> Acetyl-CoA + Heptanoyl-COA  (cytosol)
   Genes: WP_056430294.1
   MetaNetX MNXR159023

172. Acyl CoA dehydrogenase  heptanoyl CoA (ACOAD10f)
   FAD + 2 H+ + Heptanoyl-COA <-> FADH2 + Hep 2 enoyl CoA  (cytosol)
   MetaNetX MNXR154230

173. 3 hydroxyacyl Coa dehydratase   3R  3 hydroxyheptanoyl CoA (RECOAH9)
   3 Hydroxyheptanoyl CoA <-> H_2O + Hep 2 enoyl CoA  (cytosol)
   Genes: WP_056434329.1
   MetaNetX MNXR162540

174. 3 hydroxyacyl CoA dehydratase  3 hydroxyphenyldecanoyl CoA (ECOAH16)
   H_2O + Phenyl deca 2 enoyl CoA <-> 3 Hydroxyphenyldecanoyl CoA  (cytosol)
   Genes: WP_056436829.1
   MetaNetX MNXR156090

175. 3 hydroxyacyl CoA dehydrogenase  3 oxophenydecanoyl CoA (HACD12i)
   3 Hydroxyphenyldecanoyl CoA + NAD+ -> 3 Oxophenyldecanoyl CoA + H+ + NADH  (cytosol)
   Genes: WP_055972613.1
   MetaNetX MNXR158005

176. Acetyl CoA C acyltransferase  3 oxophenyldecanoyl CoA (KAT12)
   3 Oxophenyldecanoyl CoA + CoA -> Acetyl-CoA + Phenyl Octanoyl CoA Phe C80CoA  (cytosol)
   MetaNetX MNXR159024

177. Acyl CoA dehydrogenase  Phenyloctanoyl CoA (ACOAD14f)
   FAD + 2 H+ + Phenyl Octanoyl CoA Phe C80CoA <-> FADH2 + Phenyl octa 2 enoyl CoA  (cytosol)
   Genes: WP_056433840.1
   MetaNetX MNXR154234

178. 3 hydroxyacyl CoA dehydratase  3 hydroxyphenyloctanoyl CoA (ECOAH18)
   H_2O + Phenyl octa 2 enoyl CoA <-> 3 Hydroxyphenyloctanoyl CoA  (cytosol)
   Genes: WP_056436829.1
   MetaNetX MNXR156092

179. 3 hydroxyacyl CoA dehydrogenase  3 oxophenyoctanoyl CoA (HACD14i)
   3 Hydroxyphenyloctanoyl CoA + NAD+ -> 3 Oxophenyloctanoyl CoA + H+ + NADH  (cytosol)
   Genes: WP_055972613.1
   MetaNetX MNXR158007

180. Acetyl CoA C acyltransferase  3 oxophenyloctanoyl CoA (KAT14)
   3 Oxophenyloctanoyl CoA + CoA -> Acetyl-CoA + Phenyl Hexanoyl CoA Phe C160CoA  (cytosol)
   MetaNetX MNXR159031

181. Acyl CoA dehydrogenase  Phenylhexanoyl CoA (ACOAD16f)
   FAD + 2 H+ + Phenyl Hexanoyl CoA Phe C160CoA <-> FADH2 + Phenyl hexa 2 enoyl CoA  (cytosol)
   Genes: WP_056433840.1
   MetaNetX MNXR154236

182. 3 hydroxyacyl CoA dehydratase  3 hydroxyphenylhexanoyl CoA (ECOAH20)
   H_2O + Phenyl hexa 2 enoyl CoA <-> 3 Hydroxyphenylhexanoyl CoA  (cytosol)
   Genes: WP_056436829.1
   MetaNetX MNXR156094

183. 3 hydroxyacyl CoA dehydrogenase  3 oxophenyhexanoyl CoA (HACD16i)
   3 Hydroxyphenylhexanoyl CoA + NAD+ -> 3 Oxophenylhexanoyl CoA + H+ + NADH  (cytosol)
   Genes: WP_055972613.1
   MetaNetX MNXR158009

184. Acetyl CoA C acyltransferase  3 oxophenylhexanoyl CoA (KAT16)
   3 Oxophenylhexanoyl CoA + CoA -> Acetyl-CoA + 4 Phenyl butyryl CoA Phe C4CoA  (cytosol)
   MetaNetX MNXR159039

185. Acyl CoA dehydrogenase  Phenylbutyryl CoA (ACOAD18f)
   FAD + 2 H+ + 4 Phenyl butyryl CoA Phe C4CoA <-> FADH2 + 4 Phenyl but 2 enoyl CoA  (cytosol)
   Genes: WP_056433840.1
   MetaNetX MNXR154238

186. 3 hydroxyacyl CoA dehydratase  3 hydroxyphenylbutyryl CoA (ECOAH22)
   H_2O + 4 Phenyl but 2 enoyl CoA <-> 3 Hydroxyphenylbutanoyl CoA  (cytosol)
   Genes: WP_056436829.1
   MetaNetX MNXR156096

187. 3 hydroxyacyl CoA dehydrogenase  3 oxophenybutyryl CoA (HACD18i)
   3 Hydroxyphenylbutanoyl CoA + NAD+ -> 3 Oxophenylbutanoyl CoA + H+ + NADH  (cytosol)
   Genes: WP_055972613.1
   MetaNetX MNXR158011

188. Acetyl CoA C acyltransferase  3 oxophenylbutyryl CoA (KAT18)
   3 Oxophenylbutanoyl CoA + CoA -> Acetyl-CoA + Phenylacetyl-CoA  (cytosol)
   MetaNetX MNXR159048

189. Ring 1,2-phenylacetyl-CoA epoxidase (NADPH) (PACCOAE)
   H+ + NADPH + O_2 + Phenylacetyl-CoA -> H_2O + NADP+ + Ring 1,2-epoxyphenylacetyl-CoA  (cytosol)
   Rhea 32171, 32172; KEGG R09838; MetaNetX MNXR188607

190. 3 hydroxyacyl CoA dehydratase  3 hydroxyphenylnonanoyl CoA (ECOAH17)
   H_2O + Phenyl nona 2 enoyl CoA <-> 3 Hydroxyphenylnonanoyl CoA  (cytosol)
   Genes: WP_056436829.1
   MetaNetX MNXR156091

191. 3 hydroxyacyl CoA dehydrogenase  3 oxophenynonanoyl CoA (HACD13i)
   3 Hydroxyphenylnonanoyl CoA + NAD+ -> 3 Oxophenylnonanoyl CoA + H+ + NADH  (cytosol)
   Genes: WP_055972613.1
   MetaNetX MNXR158006

192. Acetyl CoA C acyltransferase  3 oxophenylnonanoyl CoA (KAT13)
   3 Oxophenylnonanoyl CoA + CoA -> Acetyl-CoA + Phenyl Heptanoyl CoA Phe C70CoA  (cytosol)
   MetaNetX MNXR159030

193. Acyl CoA dehydrogenase  Phenylheptanoyl CoA (ACOAD15f)
   FAD + 2 H+ + Phenyl Heptanoyl CoA Phe C70CoA <-> FADH2 + Phenyl hepta 2 enoyl CoA  (cytosol)
   Genes: WP_056433840.1
   MetaNetX MNXR154235

194. 3 hydroxyacyl CoA dehydratase  3 hydroxyphenylheptanoyl CoA (ECOAH19)
   H_2O + Phenyl hepta 2 enoyl CoA <-> 3 Hydroxyphenylheptanoyl CoA  (cytosol)
   Genes: WP_056436829.1
   MetaNetX MNXR156093

195. 3 hydroxyacyl CoA dehydrogenase  3 oxophenyheptanoyl CoA (HACD15i)
   3 Hydroxyphenylheptanoyl CoA + NAD+ -> 3 Oxophenylheptanoyl CoA + H+ + NADH  (cytosol)
   Genes: WP_055972613.1
   MetaNetX MNXR158008

196. Acetyl CoA C acyltransferase  3 oxophenylheptanoyl CoA (KAT15)
   3 Oxophenylheptanoyl CoA + CoA -> Acetyl-CoA + Phenyl Pentanoyl CoA Phe C50CoA  (cytosol)
   MetaNetX MNXR159038

197. Acyl CoA dehydrogenase  Phenylpentanoyl CoA (ACOAD17f)
   FAD + 2 H+ + Phenyl Pentanoyl CoA Phe C50CoA <-> FADH2 + Phenyl pent 2 enoyl CoA  (cytosol)
   Genes: WP_056433840.1
   MetaNetX MNXR154237

198. 3 hydroxyacyl CoA dehydratase  3 hydroxyphenylpentanoyl CoA (ECOAH21)
   H_2O + Phenyl pent 2 enoyl CoA <-> 3 Hydroxyphenylpentanoyl CoA  (cytosol)
   Genes: WP_056436829.1
   MetaNetX MNXR156095

199. 3 hydroxyacyl CoA dehydrogenase  3 oxophenypentanoyl CoA (HACD17i)
   3 Hydroxyphenylpentanoyl CoA + NAD+ -> 3 Oxophenylpentanoyl CoA + H+ + NADH  (cytosol)
   Genes: WP_055972613.1
   MetaNetX MNXR158010

200. Acetyl CoA C acyltransferase  3 oxophenylpentaoyl CoA (KAT17)
   3 Oxophenylpentanoyl CoA + CoA -> Acetyl-CoA + 3 Phenyl propionyl CoA Phe C30 CoA  (cytosol)
   MetaNetX MNXR159047

201. Acyl CoA dehydrogenase  Phenylpropionyl CoA (ACOAD19f)
   FAD + 2 H+ + 3 Phenyl propionyl CoA Phe C30 CoA <-> Cinnamoyl CoA + FADH2  (cytosol)
   Genes: WP_056433840.1
   MetaNetX MNXR154239

202. 3 hydroxyacyl Coa dehydratase   3R  3 hydroxyphenylpentanoyl CoA (RECOAH16)
   3 Hydroxyphenylpentanoyl CoA <-> H_2O + Phenyl pent 2 enoyl CoA  (cytosol)
   Genes: WP_056434329.1
   MetaNetX MNXR162524

203. 3 hydroxyacyl CoA dehydratase  3 hydroxy 6 acetylthiohexanoyl CoA (ECOAH23)
   6 acetylthiohex 2 enoyl CoA + H_2O <-> 3 Hydroxy 6 acetylthiohexanoyl CoA  (cytosol)
   Genes: WP_056436829.1
   MetaNetX MNXR156097

204. 3 hydroxyacyl CoA dehydrogenase  3 oxo 6acetylthiohexanoyl CoA (HACD19i)
   3 Hydroxy 6 acetylthiohexanoyl CoA + NAD+ -> 3 Oxo 6 acetylthiohexanoyl CoA + H+ + NADH  (cytosol)
   Genes: WP_055972613.1 or WP_055974088.1
   MetaNetX MNXR158012

205. Acetyl CoA C acyltransferase  3 oxo 6 acetylthiohexanoyl CoA (KAT19)
   3 Oxo 6 acetylthiohexanoyl CoA + CoA -> 4 Acetylthiobutanoyl CoA + Acetyl-CoA  (cytosol)
   Genes: WP_056430294.1
   MetaNetX MNXR159054

206. Acyl CoA dehydrogenase  4 acetylthiobutanoyl CoA (ACOAD21f)
   4 Acetylthiobutanoyl CoA + FAD + 2 H+ <-> 4 acetylthiobut 2 enoyl CoA + FADH2  (cytosol)
   MetaNetX MNXR154241

207. 3 hydroxyacyl CoA dehydratase  3 hydroxy 4 acetylthiobutanoyl CoA (ECOAH24)
   4 acetylthiobut 2 enoyl CoA + H_2O <-> 3 Hydroxy 4 acetylthiobutanyl CoA  (cytosol)
   Genes: WP_056436829.1
   MetaNetX MNXR156098

208. 3 Hydroxy 4 Acetylthiobutanoyl CoA Hydrolase (HATBH)
   3 Hydroxy 4 acetylthiobutanyl CoA + H_2O -> 3 Hydroxy 4 acetylthiobutanoic acid + CoA + H+  (cytosol)
   Genes: WP_056438147.1
   MetaNetX MNXR158066

209. 3 hydroxyacyl CoA dehydratase  3 hydroxy  11Z  octadecenyl CoA (ECOAH25)
   3 hydroxy 11Z octadecenyl CoA <-> H_2O + Trans cis octadeca 2 11 dienoyl CoA  (cytosol)
   Genes: WP_056436829.1
   MetaNetX MNXR156099

210. 3 hydroxyacyl CoA dehydratase  3 hydroxy  9Z  hexadecenyl CoA (ECOAH26)
   S 3 hydroxy 9Z hexadecenyl CoA <-> H_2O + (E)-hexadec-2-enoyl-CoA  (cytosol)
   Genes: WP_056436829.1
   MetaNetX MNXR156100

211. 3 hydroxyacyl CoA dehydratase  3 hydroxy  7Z  tetradecenyl CoA (ECOAH27)
   S 3 hydroxy 7Z tetradecenyl CoA <-> H_2O + Trans cis tetradeca 2 7 dienoyl CoA  (cytosol)
   Genes: WP_056436829.1
   MetaNetX MNXR156101

212. 3 hydroxyacyl CoA dehydratase  3 hydroxy  5Z  dodedecenyl CoA (ECOAH28)
   S 3 hydroxy 5Z dodedecenyl CoA <-> Trans cis dodedeca 2 5 dienoyl CoA + H_2O  (cytosol)
   Genes: WP_056436829.1
   MetaNetX MNXR156102

213. Acyl CoA dehydrogenase  cis dodedec 5 enoyl CoA  C121d5 (ACOAD25f)
   Cis dodedec 5 enoyl CoA + FAD + H+ <-> Trans cis dodedeca 2 5 dienoyl CoA + FADH2  (cytosol)
   MetaNetX MNXR154245

214. 3 hydroxyacyl CoA dehydratase  3 hydroxy  9Z  octadecenyl CoA (ECOAH29)
   S 3 hydroxy 9Z octadecenyl CoA <-> H_2O + Trans cis octadeca 2 9 dienoyl CoA  (cytosol)
   Genes: WP_056436829.1
   MetaNetX MNXR156103

215. 3 hydroxyacyl CoA dehydratase  3 hydroxy  7Z  hexadecenyl CoA (ECOAH30)
   S 3 hydroxy 7Z hexadecenyl CoA <-> H_2O + Trans cis hexadeca 2 7 dienoyl CoA  (cytosol)
   Genes: WP_056436829.1
   MetaNetX MNXR156104

216. 3 hydroxyacyl CoA dehydratase  3 hydroxy  5Z  tetradecenyl CoA (ECOAH31)
   3-hydroxy-(5Z)-dodecenoyl-CoA <-> H_2O + Trans cis tetradeca 2 5 dienoyl CoA  (cytosol)
   Genes: WP_056436829.1
   MetaNetX MNXR156105

217. 3 hydroxyacyl CoA dehydratase  3 hydroxy  6Z  octadecenyl CoA (ECOAH32)
   S 3 hydroxy 6Z octadecenyl CoA <-> H_2O + Trans cis octadeca 2 6 dienoyl CoA  (cytosol)
   Genes: WP_056436829.1
   MetaNetX MNXR156106

218. 3 hydroxyacyl CoA dehydratase  3 hydroxy  4Z  hexadecenyl CoA (ECOAH33)
   S 3 hydroxy 4Z hexadecenyl CoA <-> H_2O + Trans cis hexadeca 2 4 dienoyl CoA  (cytosol)
   Genes: WP_056436829.1
   MetaNetX MNXR156107

219. 3 hydroxyacyl CoA dehydratase  3 hydroxy  9Z 12Z  octadec dienyl CoA (ECOAH34)
   S 3 hydroxy 9Z 12Z octadecedienyl CoA <-> H_2O + Trans cis cis octadeca 2 9 12 trienoyl CoA  (cytosol)
   Genes: WP_056436829.1
   MetaNetX MNXR156108

220. 3 hydroxyacyl CoA dehydratase  3 hydroxy  7Z 10Z  hexadec dienyl CoA (ECOAH35)
   3-hydroxy-(7Z,10Z)-hexadecadienoyl-CoA <-> H_2O + Trans cis cis hexadeca 2 7 10 trienoyl CoA  (cytosol)
   Genes: WP_056436829.1
   MetaNetX MNXR156109

221. 3 hydroxyacyl CoA dehydratase  3 hydroxy  5Z 8Z  tetradec dienyl CoA (ECOAH36)
   S 3 hydroxy 5Z 8Z tetradecedienyl CoA <-> H_2O + Trans cis cis tetradec 2 5 8 trienoyl CoA  (cytosol)
   Genes: WP_056436829.1
   MetaNetX MNXR156110

222. 3 hydroxyacyl CoA dehydratase  3 hydroxy  6Z  dodedecenyl CoA (ECOAH37)
   S 3 hydroxy 6Z dodedecenyl CoA <-> Trans cis dodedec 2 6 dienoyl CoA + H_2O  (cytosol)
   Genes: WP_056436829.1
   MetaNetX MNXR156111

223. 3 hydroxyacyl CoA dehydratase  3 hydroxydodecanoyl CoA (ECOAH5_1), EC 4.2.1.17, 4.2.1.74
   (S)-3-Hydroxydodecanoyl-CoA <-> H_2O + Trans Dodec 2 enoyl CoA  (cytosol)
   Genes: WP_056432545.1
   MetaNetX MNXR153437

224. 3-hydroxyacyl-CoA dehydratase (3-hydroxyoctadecanoyl-CoA) (ECOAH8), EC 4.2.1.134, 4.2.1.17
   (S)-3-Hydroxyoctadecanoyl-CoA <-> H_2O + Trans-Octadec-2-enoyl-CoA  (cytosol)
   Genes: WP_056431791.1 or WP_056436829.1
   MetaNetX MNXR190956

225. D-fructose 1-phosphate phosphatase (F1PP)
   D-Fructose 1-phosphate + H_2O -> D-Fructose + Phosphate  (cytosol)
   Genes: WP_056430120.1 or WP_056434344.1
   MetaNetX MNXR150328

226. D-fructose 6-phosphate phosphatase (F6PP)
   D-Fructose 6-phosphate + H_2O -> D-Fructose + Phosphate  (cytosol)
   Genes: WP_056430120.1 or WP_056434344.1
   MetaNetX MNXR99077

227. Fatty-acid-CoA thioesterase (tetradecenoate) (FACOAE141)
   H_2O + Tetradecenoyl-CoA (n-C14:1CoA) -> CoA + H+ + Tetradecenoate (n-C14:1)  (cytosol)
   Genes: WP_056438147.1
   MetaNetX MNXR99130

228. Fatty-acid-CoA thioesterase (hexadecenoate) (FACOAE161)
   H_2O + Hexadecenoyl-CoA (n-C16:1CoA) -> CoA + H+ + Hexadecenoate (n-C16:1)  (cytosol)
   Genes: WP_056434259.1 or WP_056438147.1
   Rhea 40131, 40132; MetaNetX MNXR151192

229. Linoleoyl-CoA hydrolase (18:2(9Z,12Z)) (FACOAE1829Z12Z), EC 3.1.2.2
   H_2O + Linoleic coenzyme A -> CoA + H+ + Linoleic acid (all cis C18:2) n-6  (cytosol)
   Genes: WP_056438147.1
   Rhea 40143, 40144; KEGG R08177; MetaNetX MNXR153474

230. Fatty acid CoA thioesterase  pentanoate (FACOAE50)
   H_2O + Pentanoyl-CoA -> CoA + H+ + Pentanoate  (cytosol)
   Genes: WP_056438147.1
   MetaNetX MNXR157244

231. Fatty acid  CoA ligase  pentanoate (FACOAL50i)
   ATP + CoA + Pentanoate -> AMP + Diphosphate + Pentanoyl-CoA  (cytosol)
   MetaNetX MNXR157256

232. Acyl-CoA dehydrogenase (pentanoyl-CoA) (VCOAD)
   FAD + Pentanoyl-CoA <-> FADH2 + Pent-2-enoyl-CoA  (cytosol)
   Genes: WP_056432750.1
   MetaNetX MNXR105196

233. 3 hydroxyacyl Coa dehydratase   3R  3 hydroxypentanoyl CoA (RECOAH8)
   3 Hydroxpypentoyl CoA <-> H_2O + Pent-2-enoyl-CoA  (cytosol)
   Genes: WP_056434329.1
   MetaNetX MNXR162539

234. Fatty-acid-CoA thioesterase (hexanoate) (FACOAE60)
   H_2O + Hexanoyl-CoA (n-C6:0CoA) -> CoA + H+ + Hexanoate (n-C6:0)  (cytosol)
   Genes: WP_056438147.1
   Rhea 40115, 40116; MetaNetX MNXR190992

235. Fatty acid CoA thioesterase  heptanoate (FACOAE70)
   H_2O + Heptanoyl-COA -> CoA + H+ + Heptanoate  (cytosol)
   Genes: WP_056438147.1
   MetaNetX MNXR157245

236. Acyl-CoA synthetase (7:0) (FACOAL_70_c)
   ATP + CoA + Heptanoate -> AMP + Heptanoyl-COA + Diphosphate  (cytosol)
   MetaNetX MNXR157271

237. Fatty-acid-CoA thioesterase (octanoate) (FACOAE80)
   H_2O + Octanoyl-CoA (n-C8:0CoA) -> CoA + H+ + Octanoate (n-C8:0)  (cytosol)
   Genes: WP_056438147.1
   Rhea 30143, 30144; MetaNetX MNXR190994

238. Fatty acid CoA thioesterase  nonanoate (FACOAE90)
   H_2O + Nonanoyl CoA -> CoA + H+ + Nonanoate  (cytosol)
   Genes: WP_056438147.1
   MetaNetX MNXR157246

239. Fatty acid  CoA ligase  nonanoic acid (FACOAL90i)
   ATP + CoA + Nonanoate -> AMP + Nonanoyl CoA + Diphosphate  (cytosol)
   MetaNetX MNXR157258

240. Acyl CoA dehydrogenase  nonanoyl CoA (ACOAD11f)
   FAD + Nonanoyl CoA <-> FADH2 + 2 H+ + Nona 2 enoyl CoA  (cytosol)
   MetaNetX MNXR154231

241. 3 hydroxyacyl Coa dehydratase   3R  3 hydroxynonanoyl CoA (RECOAH10)
   3 Hydroxynonanoyl CoA <-> H_2O + Nona 2 enoyl CoA  (cytosol)
   Genes: WP_056434329.1
   MetaNetX MNXR162518

242. Formaldehyde dismutase (FALDM)
   2 Formaldehyde + H_2O -> Formate + H+ + Methanol  (cytosol)
   Genes: WP_020486678.1
   Rhea 19221, 19222; KEGG R00614; MetaNetX MNXR106606

243. Pimeloyl-[ACP] methyl ester esterase (PMEACPE), EC 3.1.1.85
   H_2O + Pimeloyl-[acyl-carrier protein] methyl ester <-> Methanol + Pimeloyl-[acyl-carrier protein]  (cytosol)

244. Fatty acid oxidation (tetradecanoate) (FAO1)
   ATP + 7 CoA + 6 FAD + 6 H_2O + 6 NAD+ + Tetradecanoate (n-C14:0) -> 7 Acetyl-CoA + AMP + 6 FADH2 + 6 H+ + 6 NADH + Diphosphate  (cytosol)
   Genes: WP_056432745.1
   MetaNetX MNXR99245

245. FAO10
   ATP + 9 CoA + 7 FAD + 8 H_2O + 8 NAD+ + Octadecenoate (n-C18:1) -> 9 Acetyl-CoA + AMP + 7 FADH2 + 8 H+ + 8 NADH + Diphosphate  (cytosol)
   Genes: WP_056432745.1
   MetaNetX MNXR99246

246. Fatty acid oxidation (n-C16:0) (FAO2)
   ATP + 8 CoA + 7 FAD + 7 H_2O + Hexadecanoate (n-C16:0) + 7 NAD+ -> 8 Acetyl-CoA + AMP + 7 FADH2 + 7 H+ + 7 NADH + Diphosphate  (cytosol)
   Genes: WP_056432745.1
   MetaNetX MNXR153509

247. Fatty acid oxidation (octadecanoate) (FAO3)
   ATP + 9 CoA + 8 FAD + 8 H_2O + 8 NAD+ + Octadecanoate (n-C18:0) -> 9 Acetyl-CoA + AMP + 8 FADH2 + 8 H+ + 8 NADH + Diphosphate  (cytosol)
   Genes: WP_056432745.1
   MetaNetX MNXR153511

248. GDP-mannose mannosyl hydrolase (GDPMNH)
   GDP-D-mannose + H_2O -> GDP + H+ + D-Mannose  (cytosol)
   Rhea 28102, 28103; MetaNetX MNXR172278

249. Manose epimerase (MANE)
   D-Mannose <-> D-Glucose  (cytosol)
   MetaNetX MNXR159542

250. Aldose 1-epimerase (glucose) (GALM1)
   D-Glucose (glc__bD[c]) <-> D-Glucose (glc__D[c])  (cytosol)
   Genes: WP_082454187.1
   MetaNetX MNXR134274

251. GalMr_2
   Alpha D-glucose <-> D-Glucose  (cytosol)
   MetaNetX MNXR157985

252. Gamma-glutamyl-gamma-aminobutyric acid hydrolase (GGGABAH), EC 3.5.1.94
   Gamma-glutamyl-gamma aminobutyric acid + H_2O -> 4-Aminobutanoate + L-Glutamate  (cytosol)
   Genes: WP_056435031.1 or WP_201780511.1
   Rhea 19737, 19738; KEGG R07419; MetaNetX MNXR100114

253. Glucan hydrolysis by beta-1,4- and beta-1,3 glucosidase (GLS)
   Beta-1,3/1,4-glucan (Barley, n=4, Glc beta1->3,4 Glc) + 3 H_2O -> 4 D-Glucose  (cytosol)
   Genes: WP_056435419.1 or WP_056438208.1 or WP_082442296.1
   MetaNetX MNXR100270

254. Glucan hydrolysis by beta-1,4- and beta-1,3 glucosidase (GLS2)
   Beta-1,3/1,4-glucan (Barley, n=6, Glc beta1->3,4 Glc) + 5 H_2O -> 6 D-Glucose  (cytosol)
   Genes: WP_056435419.1 or WP_056438208.1 or WP_082442296.1
   MetaNetX MNXR100271

255. Glycine betaine CoA thioesterase (GLYBCOAT)
   Glycine betaine coenzyme A + H_2O -> CoA + Glycine betaine + H+  (cytosol)
   MetaNetX MNXR157847

256. GLYCS_II
   H_2O + (R)-S-Lactoylglutathione -> Reduced glutathione + H+ + L-Lactate  (cytosol)
   Genes: WP_056432050.1
   MetaNetX MNXR157860

257. Arsenate reductase (ASR), EC 1.20.4.1
   Arsenate + 2 Reduced glutathione + 2 H+ -> Arsenite + Oxidized glutathione + H_2O  (cytosol)
   Genes: WP_018251256.1 or WP_056437283.1 or WP_056439343.1
   MetaNetX MNXR153048

258. Phosphogluconate phosphatase (GNP)
   6-Phospho-D-gluconate + H_2O -> D-Gluconate + Phosphate  (cytosol)
   Genes: WP_056438800.1
   MetaNetX MNXR123213

259. 5-keto-D-gluconate 5-reductase (5DKGR)
   D-Gluconate + NAD+ <-> 5-Dehydro-D-gluconate + H+ + NADH  (cytosol)
   Rhea 23940, 23941; KEGG R01738; MetaNetX MNXR107148

260. R hydroxy acyl CoA thioesterase  C40 (HBRCH)
   (R)-3-Hydroxybutyryl-CoA + H_2O -> (R)-3-Hydroxybutanoate + CoA + H+  (cytosol)
   Genes: WP_056438147.1
   Rhea 65204, 65205; MetaNetX MNXR118585

261. 3-phosphohydroxypyruvate phosphatase (HPYRP)
   3-Phosphohydroxypyruvate + H_2O -> Hydroxypyruvate + Phosphate  (cytosol)
   Genes: WP_056430519.1
   Rhea 35543, 35544; MetaNetX MNXR123320

262. Valine dehydrogenase (ILEDHr_1)
   H_2O + L-Isoleucine + NAD+ <-> (S)-3-Methyl-2-oxopentanoate + H+ + NADH + Ammonium  (cytosol)
   Genes: WP_056430143.1
   Rhea 32959, 32960; KEGG R02196; MetaNetX MNXR189125

263. Isoamylase (ISOAML)
   Branching glycogen 4 units + H_2O -> Maltotetraose  (cytosol)
   Genes: WP_056434939.1
   MetaNetX MNXR159009

264. Maltooligosyltrehalose synthase (maltotetraose) (MOTS1)
   Maltotetraose -> Maltosyltrehalose  (cytosol)
   Genes: WP_056434942.1
   MetaNetX MNXR101711

265. Maltooligosyltrehalose trehalohydrolase (maltosyltrehalose) (MOTH1)
   H_2O + Maltosyltrehalose -> Maltose + Trehalose  (cytosol)
   Genes: WP_056434940.1
   MetaNetX MNXR101706

266. Laminaribiase (LMN2)
   H_2O + Laminaribiose -> 2 D-Glucose  (cytosol)
   Genes: WP_056435419.1 or WP_056438208.1
   MetaNetX MNXR101098

267. Mannase (MANA1)
   H_2O + Mannobiose (beta-1,4) -> 2 D-Mannose  (cytosol)
   Genes: WP_156361306.1
   MetaNetX MNXR101386

268. Mannase (MANA2)
   H_2O + Mannotriose (beta-1,4) -> D-Mannose + Mannobiose (beta-1,4)  (cytosol)
   Genes: WP_156361306.1
   MetaNetX MNXR101387

269. Mannase (MANA3)
   H_2O + Mannotetraose -> D-Mannose + Mannotriose (beta-1,4)  (cytosol)
   Genes: WP_156361306.1
   MetaNetX MNXR101388

270. Maltodextrin glucosidase  dextrin (MLTG6)
   Dextrin + 2 H_2O -> 2 D-Glucose  (cytosol)
   Genes: WP_056434996.1
   MetaNetX MNXR145628

271. Mannose 6-phosphate phosphatase (MN6PP)
   H_2O + D-Mannose 6-phosphate -> D-Mannose + Phosphate  (cytosol)
   Genes: WP_056434344.1
   Rhea 28554, 28555; MetaNetX MNXR145650

272. N-acetylornithine deacetylase (NACODA)
   N-Acetyl-L-glutamate 5-semialdehyde + H_2O -> Acetate + L-Glutamate 5-semialdehyde  (cytosol)
   Genes: WP_056430284.1 or WP_056438699.1
   Rhea 30503, 30504; MetaNetX MNXR101860

273. NAD diphosphatase (NADDP), EC 3.6.1.22, 3.6.1.9
   H_2O + NAD+ -> AMP + 2 H+ + NMN  (cytosol)
   Genes: WP_056431582.1 or WP_056431658.1 or WP_056431761.1
   Rhea 11800, 11801; KEGG R00103; MetaNetX MNXR145755

274. NADH hydratase (NADHHR)
   H_2O + NADH -> (R)-NADHX  (cytosol)
   MetaNetX MNXR159744

275. NADHX epimerase (NADHXE)
   Adenosine 5'-(3-{5-[(2S)-5-carbamoyl-2-hydroxy-3,4-dihydropyridin-1-yl]-5-deoxy-?-D-ribofuranosyl} dihydrogen diphosphate) <-> (R)-NADHX  (cytosol)
   Genes: WP_056434850.1
   MetaNetX MNXR159748

276. NADPH hydratase (NADPHHR)
   H_2O + NADPH -> (R)-NADPHX  (cytosol)
   MetaNetX MNXR159749

277. NADPHX epimerase (NADPHXE)
   (R)-NADPHX <-> (S)-NADPHX  (cytosol)
   Genes: WP_056434850.1
   MetaNetX MNXR159752

278. NADPHX dehydratase (NADPHXD)
   ADP + (S)-NADPHX -> AMP + H+ + NADPH + Phosphate  (cytosol)
   Genes: WP_056434850.1
   MetaNetX MNXR159751

279. N Formyl L glutamate amidohydrolase (NFORGLUAH2)
   N-Formyl-L-glutamate + H_2O -> Formate + L-Glutamate + H+  (cytosol)
   Genes: WP_056431808.1
   Rhea 12476, 12477; KEGG R00525; MetaNetX MNXR101945

280. NH4OH dissociation (NH4OHDs)
   H+ + Ammonium hydroxide <-> H_2O + Ammonium  (cytosol)
   MetaNetX MNXR101949

281. Nucleoside-triphosphatase (ATP) (NTP1), EC 3.6.1.15, 3.6.1.3, 3.6.1.5, 3.6.1.8, 3.6.3.1, 3.6.3.10, 3.6.3.11, 3.6.3.12, 3.6.3.14, 3.6.3.15, 3.6.3.16, 3.6.3.17, 3.6.3.18, 3.6.3.19, 3.6.3.2, 3.6.3.20, 3.6.3.21, 3.6.3.22, 3.6.3.23, 3.6.3.24, 3.6.3.25, 3.6.3.26, 3.6.3.27, 3.6.3.28, 3.6.3.29, 3.6.3.3, 3.6.3.30, 3.6.3.31, 3.6.3.32, 3.6.3.33, 3.6.3.34, 3.6.3.35, 3.6.3.36, 3.6.3.37, 3.6.3.38, 3.6.3.39, 3.6.3.4, 3.6.3.40, 3.6.3.41, 3.6.3.42, 3.6.3.43, 3.6.3.44, 3.6.3.46, 3.6.3.47, 3.6.3.48, 3.6.3.49, 3.6.3.5, 3.6.3.50, 3.6.3.51, 3.6.3.52, 3.6.3.53, 3.6.3.54, 3.6.3.6, 3.6.3.7, 3.6.3.8, 3.6.3.9, 3.6.4.1, 3.6.4.10, 3.6.4.11, 3.6.4.12, 3.6.4.13, 3.6.4.2, 3.6.4.3, 3.6.4.4, 3.6.4.5, 3.6.4.6, 3.6.4.7, 3.6.4.8, 3.6.4.9
   ATP + H_2O -> ADP + H+ + Phosphate  (cytosol)
   Genes: WP_056434481.1
   Rhea 13065, 13066; KEGG R00086; MetaNetX MNXR153054

282. Nucleoside triphosphate pyrophosphorylase (gtp) (NTPP2), EC 3.6.1.-, 3.6.1.8, 3.6.1.9
   GTP + H_2O -> GMP + H+ + Diphosphate  (cytosol)
   Genes: WP_056432037.1 or WP_056435337.1 or WP_056437321.1
   Rhea 29391, 29392; KEGG R00426; MetaNetX MNXR188543

283. Nucleoside triphosphate pyrophosphorylase (dctp) (NTPP3), EC 3.6.1.12, 3.6.1.65, 3.6.1.9
   DCTP + H_2O -> DCMP + H+ + Diphosphate  (cytosol)
   Genes: WP_056435337.1 or WP_056437321.1
   Rhea 22636, 22637; KEGG R01668; MetaNetX MNXR97203

284. Nucleoside triphosphate pyrophosphorylase (ctp) (NTPP4), EC 3.6.1.65, 3.6.1.8, 3.6.1.9
   CTP + H_2O -> CMP + H+ + Diphosphate  (cytosol)
   Genes: WP_056435337.1 or WP_056437321.1
   Rhea 27762, 27763; KEGG R00515; MetaNetX MNXR188545

285. Nucleoside triphosphate pyrophosphorylase (datp) (NTPP5), EC 3.6.1.19, 3.6.1.9
   DATP + H_2O -> DAMP + H+ + Diphosphate  (cytosol)
   Genes: WP_056435337.1
   Rhea 28334, 28335; MetaNetX MNXR97173

286. Deoxyadenylate kinase (DADK), EC 2.7.4.11, 2.7.4.13, 2.7.4.3
   ATP + DAMP <-> ADP + DADP  (cytosol)
   Rhea 23100, 23101; KEGG R01547; MetaNetX MNXR96117

287. Nucleoside triphosphate pyrophosphorylase (atp) (NTPP6), EC 3.6.1.8, 3.6.1.9
   ATP + H_2O -> AMP + H+ + Diphosphate  (cytosol)
   Genes: WP_056435337.1
   Rhea 14245, 14246; KEGG R00087; MetaNetX MNXR145807

288. Oxepin-CoA hydrolase/ 3-oxo-5,6-dehydrosuberyl-CoA semialdehyde dehydrogenase (NADP+) (OXCOAHDH)
   2-oxepin-2(3H)-ylideneacetyl-CoA + 2 H_2O + NADP+ -> 3-oxo-5,6-dehydrosuberyl-CoA + 2 H+ + NADPH  (cytosol)
   Genes: WP_056431654.1
   MetaNetX MNXR145845

289. 3-oxo-5,6-dehydrosuberyl-CoA thiolase (OXDHCOAT), EC 2.3.1.223
   3-oxo-5,6-dehydrosuberyl-CoA + CoA -> 2,3-dehydroadipyl-CoA + Acetyl-CoA  (cytosol)
   Genes: WP_056433586.1 or (WP_056432736.1 and WP_056433842.1)
   MetaNetX MNXR102241

290. Ribose 5-phosphate phosphatase (R5PP)
   H_2O + Alpha-D-Ribose 5-phosphate -> Phosphate + D-Ribose  (cytosol)
   Genes: WP_056430120.1 or WP_056434344.1
   Rhea 29471, 29472; MetaNetX MNXR188742

291. 3 hydroxyacyl Coa dehydratase   3R  3 hydroxyphenylnonanoyl CoA (RECOAH12)
   3 Hydroxyphenylnonanoyl CoA <-> H_2O + Phenyl nona 2 enoyl CoA  (cytosol)
   Genes: WP_056434329.1
   MetaNetX MNXR162520

292. 3 hydroxyacyl Coa dehydratase   3R  3 hydroxyphenyloctanoyl CoA (RECOAH13)
   3 Hydroxyphenyloctanoyl CoA <-> H_2O + Phenyl octa 2 enoyl CoA  (cytosol)
   Genes: WP_056434329.1
   MetaNetX MNXR162521

293. 3 hydroxyacyl Coa dehydratase   3R  3 hydroxyphenylheptanoyl CoA (RECOAH14)
   3 Hydroxyphenylheptanoyl CoA <-> H_2O + Phenyl hepta 2 enoyl CoA  (cytosol)
   Genes: WP_056434329.1
   MetaNetX MNXR162522

294. 3 hydroxyacyl Coa dehydratase   3R  3 hydroxyphenylhexanoyl CoA (RECOAH15)
   3 Hydroxyphenylhexanoyl CoA <-> H_2O + Phenyl hexa 2 enoyl CoA  (cytosol)
   Genes: WP_056434329.1
   MetaNetX MNXR162523

295. 3 hydroxyacyl Coa dehydratase   3R  3 hydroxy 6 acetylthiohexanoyl CoA (RECOAH19)
   3 Hydroxy 6 acetylthiohexanoyl CoA <-> 6 acetylthiohex 2 enoyl CoA + H_2O  (cytosol)
   Genes: WP_056434329.1
   MetaNetX MNXR162526

296. Acyl CoA dehydrogenase  6 acetylthiohexanoyl CoA (ACOAD20f)
   6 Acetylthiohexanoyl CoA + FAD + 2 H+ <-> 6 acetylthiohex 2 enoyl CoA + FADH2  (cytosol)
   MetaNetX MNXR154240

297. R hydroxy acyl CoA thioesterase  C100 (RHACOAE100)
   (R)-Hydroxydecanoyl-CoA + H_2O -> 3 hydroxydecanoic acid + CoA + H+  (cytosol)
   Genes: WP_056438147.1
   MetaNetX MNXR162543

298. R 3 Hydroxyacid Acyl CoA Synthetase  C100 (ACSPHAC100)
   3 hydroxydecanoic acid + ATP + CoA -> (R)-Hydroxydecanoyl-CoA + AMP + Diphosphate  (cytosol)
   MetaNetX MNXR154381

299. 3R  3 Hydroxyacyl CoANADP oxidoreductase (RHACOAR100), EC 1.1.1.36
   3-Oxodecanoyl-CoA + H+ + NADPH <-> (R)-Hydroxydecanoyl-CoA + NADP+  (cytosol)
   MetaNetX MNXR188798

300. R hydroxy acyl CoA thioesterase  C120 (RHACOAE120)
   (R)-3-Hydroxydodecanoyl-CoA + H_2O -> 3 Hydroxydodecanoic acid + CoA + H+  (cytosol)
   Genes: WP_056438147.1
   MetaNetX MNXR162544

301. R 3 Hydroxyacid Acyl CoA Synthetase  C120 (ACSPHAC120)
   3 Hydroxydodecanoic acid + ATP + CoA -> (R)-3-Hydroxydodecanoyl-CoA + AMP + Diphosphate  (cytosol)
   MetaNetX MNXR154383

302. 3 hydroxyacyl Coa dehydratase   3R  3 hydroxydodecanoyl CoA (RECOAH5)
   (R)-3-Hydroxydodecanoyl-CoA <-> Trans-Dodec-2-enoyl-CoA + H_2O  (cytosol)
   Rhea 44024, 44025; MetaNetX MNXR128125

303. Acyl-CoA dehydrogenase (dodecanoyl-CoA) (ACOAD5f), EC 1.3.3.6, 1.3.8.7, 1.3.8.8, 1.3.99.-, 1.3.99.3
   Dodecanoyl-CoA (n-C12:0CoA) + FAD <-> Trans-Dodec-2-enoyl-CoA + FADH2  (cytosol)
   Genes: WP_056433840.1
   KEGG R03857; MetaNetX MNXR192388

304. R hydroxy acyl CoA thioesterase  C121 (RHACOAE121)
   (R)-Hydroxydodecanoyl-5-en-CoA + H_2O -> 3 Hydroxydodecanoic 5 en acid + CoA + H+  (cytosol)
   Genes: WP_056438147.1
   MetaNetX MNXR162545

305. R 3 Hydroxyacid Acyl CoA Synthetase  C121 (ACSPHAC121)
   3 Hydroxydodecanoic 5 en acid + ATP + CoA -> (R)-Hydroxydodecanoyl-5-en-CoA + AMP + Diphosphate  (cytosol)
   MetaNetX MNXR154384

306. R hydroxy acyl CoA thioesterase  C121d6 (RHACOAE121d6)
   3 hydroxy 6Z dodedecenyl CoA + H_2O -> 3 Hydroxydodecanoic 6 en acid + CoA + H+  (cytosol)
   Genes: WP_056438147.1
   MetaNetX MNXR162546

307. R 3 Hydroxyacid Acyl CoA Synthetase  C121d6 (ACSPHAC121d6)
   3 Hydroxydodecanoic 6 en acid + ATP + CoA -> 3 hydroxy 6Z dodedecenyl CoA + AMP + Diphosphate  (cytosol)
   MetaNetX MNXR154385

308. R hydroxy acyl CoA thioesterase  C141 (RHACOAE141)
   (R)-3-hydroxy-cis-myristol-7-eoyl-CoA + H_2O -> 3 hydroxy cis myristol 7 en + CoA + H+  (cytosol)
   Genes: WP_056438147.1
   MetaNetX MNXR162548

309. R 3 Hydroxyacid Acyl CoA Synthetase  C141 (ACSPHAC141)
   3 hydroxy cis myristol 7 en + ATP + CoA -> (R)-3-hydroxy-cis-myristol-7-eoyl-CoA + AMP + Diphosphate  (cytosol)
   MetaNetX MNXR154387

310. R hydroxy acyl CoA thioesterase  C141 (RHACOAE141d5)
   3 hydroxy 5Z tetradecenyl CoA + H_2O -> 3 hydroxy 5Z tetradecenic acid + CoA + H+  (cytosol)
   Genes: WP_056438147.1
   MetaNetX MNXR162549

311. R 3 Hydroxyacid Acyl CoA Synthetase  C141 (ACSPHAC141d5)
   3 hydroxy 5Z tetradecenic acid + ATP + CoA -> 3 hydroxy 5Z tetradecenyl CoA + AMP + Diphosphate  (cytosol)
   MetaNetX MNXR154388

312. R hydroxy acyl CoA thioesterase  C142 (RHACOAE142)
   3 hydroxy 5Z 8Z tetradecedienyl CoA + H_2O -> 3 hydroxy 5Z 8Z tetradecedienic acid + CoA + H+  (cytosol)
   Genes: WP_056438147.1
   MetaNetX MNXR162550

313. R 3 Hydroxyacid Acyl CoA Synthetase  C142 (ACSPHAC142)
   3 hydroxy 5Z 8Z tetradecedienic acid + ATP + CoA -> 3 hydroxy 5Z 8Z tetradecedienyl CoA + AMP + Diphosphate  (cytosol)
   MetaNetX MNXR154389

314. R hydroxy acyl CoA thioesterase  C160 (RHACOAE160)
   3 Hydroxyhexadecanoyl CoA + H_2O -> 3 Hydroxyhexadecanoic acid + CoA + H+  (cytosol)
   Genes: WP_056438147.1
   MetaNetX MNXR162551

315. R 3 Hydroxyacid Acyl CoA Synthetase  C160 (ACSPHAC160)
   3 Hydroxyhexadecanoic acid + ATP + CoA -> 3 Hydroxyhexadecanoyl CoA + AMP + Diphosphate  (cytosol)
   MetaNetX MNXR154390

316. R hydroxy acyl CoA thioesterase  C50 (RHACOAE50)
   3 Hydroxpypentoyl CoA + H_2O -> 3 Hydroxypentanoic acid + CoA + H+  (cytosol)
   Genes: WP_056438147.1
   MetaNetX MNXR162552

317. R hydroxy acyl CoA thioesterase  C60 (RHACOAE60)
   (R)-Hydroxyhexanoyl-CoA + H_2O -> 3 hydroxyhexanoic acid + CoA + H+  (cytosol)
   Genes: WP_056438147.1
   MetaNetX MNXR162553

318. R 3 Hydroxyacid Acyl CoA Synthetase  C60 (ACSPHAC60)
   3 hydroxyhexanoic acid + ATP + CoA -> (R)-Hydroxyhexanoyl-CoA + AMP + Diphosphate  (cytosol)
   MetaNetX MNXR154393

319. 3 hydroxyacyl Coa dehydratase   3R  3 hydroxyhexanoyl CoA (RECOAH2)
   (R)-Hydroxyhexanoyl-CoA <-> H_2O + Trans-Hex-2-enoyl-CoA  (cytosol)
   MetaNetX MNXR162527

320. R hydroxy acyl CoA thioesterase  C70 (RHACOAE70)
   3 Hydroxyheptanoyl CoA + H_2O -> 3 hydroxyheptanoic acid + CoA + H+  (cytosol)
   Genes: WP_056438147.1
   MetaNetX MNXR162554

321. R 3 Hydroxyacid Acyl CoA Synthetase  C70 (ACSPHAC70)
   3 hydroxyheptanoic acid + ATP + CoA -> 3 Hydroxyheptanoyl CoA + AMP + Diphosphate  (cytosol)
   MetaNetX MNXR154394

322. R hydroxy acyl CoA thioesterase  C80 (RHACOAE80)
   (R)-Hydroxyoctanoyl-CoA + H_2O -> 3 hydroxyoctanoic acid + CoA + H+  (cytosol)
   Genes: WP_056438147.1
   MetaNetX MNXR162555

323. R 3 Hydroxyacid Acyl CoA Synthetase  C80 (ACSPHAC80)
   3 hydroxyoctanoic acid + ATP + CoA -> (R)-Hydroxyoctanoyl-CoA + AMP + Diphosphate  (cytosol)
   MetaNetX MNXR154395

324. 3 hydroxyacyl Coa dehydratase   3R  3 hydroxyoctanoyl CoA (RECOAH3)
   (R)-Hydroxyoctanoyl-CoA <-> H_2O + Trans-Oct-2-enoyl-CoA  (cytosol)
   MetaNetX MNXR162535

325. R hydroxy acyl CoA thioesterase  C90 (RHACOAE90)
   3 Hydroxynonanoyl CoA + H_2O -> 3 hydroxynonanoic acid + CoA + H+  (cytosol)
   Genes: WP_056438147.1
   MetaNetX MNXR162556

326. R 3 Hydroxyacid Acyl CoA Synthetase  C90 (ACSPHAC90)
   3 hydroxynonanoic acid + ATP + CoA -> 3 Hydroxynonanoyl CoA + AMP + Diphosphate  (cytosol)
   MetaNetX MNXR154396

327. R hydroxy phenyl acyl CoA thioesterase  Phenyl C100 (RHACOAEP100)
   3 Hydroxyphenyldecanoyl CoA + H_2O -> 3 Hydroxy 10 phenyldecanoic acid + CoA + H+  (cytosol)
   Genes: WP_056438147.1
   MetaNetX MNXR162557

328. R 3 Hydroxyacid Acyl CoA Synthetase  Phenyl C100 (ACSPHACP100)
   3 Hydroxy 10 phenyldecanoic acid + ATP + CoA -> 3 Hydroxyphenyldecanoyl CoA + AMP + Diphosphate  (cytosol)
   MetaNetX MNXR154397